Pathway: Biosynthesis of amino acids - Brevibacterium sp. CS2
KEGG pathway bri01230
Organism: Brevibacterium sp. CS2 (Prokaryotes > Bacteria > Actinomycetota > Brevibacterium)
Projected from a reference pathway through KEGG orthologs, so not all of it need apply to this organism.
Class: Pathway map

## Valine/isoleucine biosynthesis, pyruvate => valine / 2-oxobutanoate => isoleucine (module M00019, complete in this genome)
Step 1: Pyruvate => (S)-2-Acetolactate. (S)-2-Acetolactate + CO2 <=> 2 Pyruvate (R00226, EC 2.2.1.6). Catalysed by acetolactate synthase I/II/III large subunit: FDF13_02910, FDF13_05745, FDF13_07385, FDF13_10385, FDF13_14085; acetolactate synthase I/III small subunit: ilvN (FDF13_14080).
Step 2: (S)-2-Acetolactate <=> 3-Hydroxy-3-methyl-2-oxobutanoic acid (R05071, EC 1.1.1.86). Catalysed by ketol-acid reductoisomerase: ilvC (FDF13_14075).
Step 3: 3-Hydroxy-3-methyl-2-oxobutanoic acid => (R)-2,3-Dihydroxy-3-methylbutanoate. (R)-2,3-Dihydroxy-3-methylbutanoate + NADP+ <=> 3-Hydroxy-3-methyl-2-oxobutanoic acid + NADPH + H+ (R04440, EC 1.1.1.86). Catalysed by ketol-acid reductoisomerase: ilvC.
Alternative to steps 2-3: (S)-2-Acetolactate => (R)-2,3-Dihydroxy-3-methylbutanoate. (R)-2,3-Dihydroxy-3-methylbutanoate + NADP+ <=> (S)-2-Acetolactate + NADPH + H+ (R04439, EC 1.1.1.86). Catalysed by ketol-acid reductoisomerase: ilvC.
Step 4: (R)-2,3-Dihydroxy-3-methylbutanoate => 3-Methyl-2-oxobutanoic acid. (R)-2,3-Dihydroxy-3-methylbutanoate <=> 3-Methyl-2-oxobutanoic acid + H2O (R04441, EC 4.2.1.9). Catalysed by dihydroxy-acid dehydratase: ilvD (FDF13_14205).
Step 5: 3-Methyl-2-oxobutanoic acid <=> L-Valine. L-Valine + 2-Oxoglutarate <=> 3-Methyl-2-oxobutanoic acid + L-Glutamate (R01214, EC 2.6.1.42). Catalysed by branched-chain amino acid aminotransferase: FDF13_14040.
Step 6: New starting compound: 2-Oxobutanoate => (S)-2-Aceto-2-hydroxybutanoate. Pyruvate + 2-Oxobutanoate <=> (S)-2-Aceto-2-hydroxybutanoate + CO2 (R08648, EC 2.2.1.6). Catalysed by acetolactate synthase I/II/III large subunit: FDF13_02910, FDF13_05745, FDF13_07385, FDF13_10385, FDF13_14085; acetolactate synthase I/III small subunit: ilvN.
Step 7: (S)-2-Aceto-2-hydroxybutanoate <=> (R)-3-Hydroxy-3-methyl-2-oxopentanoate (R05069, EC 1.1.1.86). Catalysed by ketol-acid reductoisomerase: ilvC.
Step 8: (R)-3-Hydroxy-3-methyl-2-oxopentanoate => (R)-2,3-Dihydroxy-3-methylpentanoate. (R)-2,3-Dihydroxy-3-methylpentanoate + NADP+ <=> (R)-3-Hydroxy-3-methyl-2-oxopentanoate + NADPH + H+ (R05068, EC 1.1.1.86). Catalysed by ketol-acid reductoisomerase: ilvC.
Step 9: (R)-2,3-Dihydroxy-3-methylpentanoate => (S)-3-Methyl-2-oxopentanoic acid. (R)-2,3-Dihydroxy-3-methylpentanoate <=> (S)-3-Methyl-2-oxopentanoic acid + H2O (R05070, EC 4.2.1.9). Catalysed by dihydroxy-acid dehydratase: ilvD.
Step 10: (S)-3-Methyl-2-oxopentanoic acid <=> L-Isoleucine. L-Isoleucine + 2-Oxoglutarate <=> (S)-3-Methyl-2-oxopentanoic acid + L-Glutamate (R02199, EC 2.6.1.42). Catalysed by branched-chain amino acid aminotransferase: FDF13_14040.

## Lysine biosynthesis, succinyl-DAP pathway, aspartate => lysine (module M00016, complete in this genome)
Step 1: L-Aspartate => 4-Phospho-L-aspartate. ATP + L-Aspartate <=> ADP + 4-Phospho-L-aspartate (R00480, EC 2.7.2.4). Catalysed by aspartate kinase: FDF13_01315.
Step 2: 4-Phospho-L-aspartate => L-Aspartate 4-semialdehyde. L-Aspartate 4-semialdehyde + Orthophosphate + NADP+ <=> 4-Phospho-L-aspartate + NADPH + H+ (R02291, EC 1.2.1.11). Catalysed by aspartate-semialdehyde dehydrogenase: FDF13_01310.
Step 3: L-Aspartate 4-semialdehyde => (2S,4S)-4-Hydroxy-2,3,4,5-tetrahydrodipicolinate. L-Aspartate 4-semialdehyde + Pyruvate <=> (2S,4S)-4-Hydroxy-2,3,4,5-tetrahydrodipicolinate + H2O (R10147, EC 4.3.3.7). Catalysed by 4-hydroxy-tetrahydrodipicolinate synthase: FDF13_04665, dapA (FDF13_13450).
Step 4: (2S,4S)-4-Hydroxy-2,3,4,5-tetrahydrodipicolinate => 2,3,4,5-Tetrahydrodipicolinate. 2,3,4,5-Tetrahydrodipicolinate + NAD+ + H2O <=> (2S,4S)-4-Hydroxy-2,3,4,5-tetrahydrodipicolinate + NADH + H+ (R04198, EC 1.17.1.8). Catalysed by 4-hydroxy-tetrahydrodipicolinate reductase: FDF13_13475. Alternatively: 2,3,4,5-Tetrahydrodipicolinate + NADP+ + H2O <=> (2S,4S)-4-Hydroxy-2,3,4,5-tetrahydrodipicolinate + NADPH + H+ (R04199, EC 1.17.1.8). Catalysed by 4-hydroxy-tetrahydrodipicolinate reductase: FDF13_13475.
Step 5: 2,3,4,5-Tetrahydrodipicolinate => N-Succinyl-2-L-amino-6-oxoheptanedioate. Succinyl-CoA + 2,3,4,5-Tetrahydrodipicolinate + H2O <=> CoA + N-Succinyl-2-L-amino-6-oxoheptanedioate (R04365, EC 2.3.1.117). Catalysed by 2,3,4,5-tetrahydropyridine-2,6-dicarboxylate N-succinyltransferase: dapD (FDF13_09090).
Step 6: N-Succinyl-2-L-amino-6-oxoheptanedioate => N-Succinyl-LL-2,6-diaminoheptanedioate. N-Succinyl-LL-2,6-diaminoheptanedioate + 2-Oxoglutarate <=> N-Succinyl-2-L-amino-6-oxoheptanedioate + L-Glutamate (R04475, EC 2.6.1.17). Catalysed by acetylornithine/N-succinyldiaminopimelate aminotransferase: FDF13_13210; N-succinyldiaminopimelate aminotransferase: FDF13_09260.
Step 7: N-Succinyl-LL-2,6-diaminoheptanedioate => LL-2,6-Diaminoheptanedioate. N-Succinyl-LL-2,6-diaminoheptanedioate + H2O <=> Succinate + LL-2,6-Diaminoheptanedioate (R02734, EC 3.5.1.18). Catalysed by succinyl-diaminopimelate desuccinylase: FDF13_09095.
Step 8: LL-2,6-Diaminoheptanedioate <=> meso-2,6-Diaminoheptanedioate (R02735, EC 5.1.1.7). Catalysed by diaminopimelate epimerase: FDF13_13370.
Step 9: meso-2,6-Diaminoheptanedioate => L-Lysine. meso-2,6-Diaminoheptanedioate <=> L-Lysine + CO2 (R00451, EC 4.1.1.20). Catalysed by diaminopimelate decarboxylase: FDF13_06885, lysA (FDF13_09350).

## Methionine biosynthesis, aspartate => homoserine => methionine (module M00017, complete in this genome)
Step 1: L-Aspartate => 4-Phospho-L-aspartate. Reaction R00480 (FDF13_01315), as in step 1 of module M00016.
Step 2: 4-Phospho-L-aspartate => L-Aspartate 4-semialdehyde. Reaction R02291 (FDF13_01310), as in step 2 of module M00016.
Step 3: L-Aspartate 4-semialdehyde => L-Homoserine. L-Homoserine + NAD+ <=> L-Aspartate 4-semialdehyde + NADH + H+ (R01773, EC 1.1.1.3). Catalysed by homoserine dehydrogenase: FDF13_09355. Alternatively: L-Homoserine + NADP+ <=> L-Aspartate 4-semialdehyde + NADPH + H+ (R01775, EC 1.1.1.3). Catalysed by homoserine dehydrogenase: FDF13_09355.
Step 4: L-Homoserine => O-Succinyl-L-homoserine. Succinyl-CoA + L-Homoserine <=> CoA + O-Succinyl-L-homoserine (R01777, EC 2.3.1.46). Catalysed by homoserine O-acetyltransferase/O-succinyltransferase: FDF13_11285.
Step 5: O-Succinyl-L-homoserine => L-Cystathionine. O-Succinyl-L-homoserine + L-Cysteine <=> L-Cystathionine + Succinate (R03260, EC 2.5.1.48). Catalysed by cystathionine gamma-synthase: FDF13_05110, FDF13_06460.
Step 6: From the product of step 3: L-Homoserine => O-Phospho-L-homoserine. ATP + L-Homoserine <=> ADP + O-Phospho-L-homoserine (R01771, EC 2.7.1.39). Catalysed by homoserine kinase: thrB (FDF13_09365).
Step 7: O-Phospho-L-homoserine => L-Cystathionine. Reaction R13363. No gene is listed for this step.
Step 8: L-Cystathionine => L-Homocysteine. L-Cystathionine + H2O <=> L-Homocysteine + Ammonia + Pyruvate (R01286, EC 4.4.1.13). Catalysed by cysteine-S-conjugate beta-lyase: FDF13_00315, FDF13_12855.
Step 9: L-Homocysteine => L-Methionine. 5-Methyltetrahydropteroyltri-L-glutamate + L-Homocysteine <=> Tetrahydropteroyltri-L-glutamate + L-Methionine (R04405, EC 2.1.1.14). Catalysed by 5-methyltetrahydropteroyltriglutamate--homocysteine methyltransferase: FDF13_05400, FDF13_12795.

## Glycolysis, core module involving three-carbon compounds (module M00002, complete in this genome)
Step 1: Glycerone phosphate <=> D-Glyceraldehyde 3-phosphate. D-Glyceraldehyde 3-phosphate <=> Glycerone phosphate (R01015, EC 5.3.1.1). Catalysed by triosephosphate isomerase (TIM): FDF13_11520.
Step 2: D-Glyceraldehyde 3-phosphate <=> 3-Phospho-D-glyceroyl phosphate. D-Glyceraldehyde 3-phosphate + Orthophosphate + NAD+ <=> 3-Phospho-D-glyceroyl phosphate + NADH + H+ (R01061, EC 1.2.1.12, 1.2.1.59). Catalysed by glyceraldehyde 3-phosphate dehydrogenase (phosphorylating): gap (FDF13_11530), FDF13_12230; glyceraldehyde-3-phosphate dehydrogenase (NAD(P)+) (phosphorylating): FDF13_14435. Alternatively: D-Glyceraldehyde 3-phosphate + Orthophosphate + NADP+ <=> 3-Phospho-D-glyceroyl phosphate + NADPH + H+ (R01063, EC 1.2.1.59). Catalysed by glyceraldehyde-3-phosphate dehydrogenase (NAD(P)+) (phosphorylating): FDF13_14435.
Step 3: 3-Phospho-D-glyceroyl phosphate <=> 3-Phospho-D-glycerate. ATP + 3-Phospho-D-glycerate <=> ADP + 3-Phospho-D-glyceroyl phosphate (R01512, EC 2.7.2.3). Catalysed by phosphoglycerate kinase: FDF13_11525.
Step 4: 3-Phospho-D-glycerate <=> 2-Phospho-D-glycerate. 2-Phospho-D-glycerate <=> 3-Phospho-D-glycerate (R01518, EC 5.4.2.11). Catalysed by 2,3-bisphosphoglycerate-dependent phosphoglycerate mutase: FDF13_05960; 2,3-bisphosphoglycerate-dependent phosphoglycerate mutase: FDF13_02420.
Step 5: 2-Phospho-D-glycerate <=> Phosphoenolpyruvate. 2-Phospho-D-glycerate <=> Phosphoenolpyruvate + H2O (R00658, EC 4.2.1.11). Catalysed by enolase 1/2/3: FDF13_07785.
Step 6: Phosphoenolpyruvate => Pyruvate. ATP + Pyruvate <=> ADP + Phosphoenolpyruvate (R00200, EC 2.7.1.40). Catalysed by pyruvate kinase: FDF13_09495, pyk (FDF13_11650).

## Ornithine biosynthesis, glutamate => ornithine (module M00028, complete in this genome)
Step 1: L-Glutamate => N-Acetyl-L-glutamate. Acetyl-CoA + L-Glutamate <=> CoA + N-Acetyl-L-glutamate (R00259, EC 2.3.1.1). Catalysed by amino-acid N-acetyltransferase: FDF13_00925; glutamate N-acetyltransferase / amino-acid N-acetyltransferase: argJ (FDF13_13220); N-acetylglutamate synthase: FDF13_09075.
Step 2: N-Acetyl-L-glutamate => N-Acetyl-L-glutamate 5-phosphate. ATP + N-Acetyl-L-glutamate <=> ADP + N-Acetyl-L-glutamate 5-phosphate (R02649, EC 2.7.2.8). Catalysed by acetylglutamate kinase: argB (FDF13_13215).
Step 3: N-Acetyl-L-glutamate 5-phosphate => N-Acetyl-L-glutamate 5-semialdehyde. N-Acetyl-L-glutamate 5-semialdehyde + Orthophosphate + NADP+ <=> N-Acetyl-L-glutamate 5-phosphate + NADPH + H+ (R03443, EC 1.2.1.38). Catalysed by N-acetyl-gamma-glutamyl-phosphate reductase: FDF13_13225.
Step 4: N-Acetyl-L-glutamate 5-semialdehyde => N-Acetylornithine. N-Acetylornithine + 2-Oxoglutarate <=> N-Acetyl-L-glutamate 5-semialdehyde + L-Glutamate (R02283, EC 2.6.1.11). Catalysed by acetylornithine/N-succinyldiaminopimelate aminotransferase: FDF13_13210.
Step 5: N-Acetylornithine => L-Ornithine. N-Acetylornithine + H2O <=> Acetate + L-Ornithine (R00669, EC 3.5.1.16). Catalysed by acetylornithine deacetylase: FDF13_05095. Alternatively: N-Acetylornithine + L-Glutamate <=> L-Ornithine + N-Acetyl-L-glutamate (R02282, EC 2.3.1.35). Catalysed by glutamate N-acetyltransferase / amino-acid N-acetyltransferase: argJ.

## Pentose phosphate pathway, non-oxidative phase, fructose-6P => ribose-5P (module M00007, complete in this genome)
Step 1: D-Fructose 6-phosphate + D-Glyceraldehyde 3-phosphate <=> D-Erythrose 4-phosphate + D-Xylulose 5-phosphate (R01067, EC 2.2.1.1). Catalysed by transketolase: FDF13_11500.
Step 2: D-Erythrose 4-phosphate + D-Fructose 6-phosphate <=> Sedoheptulose 7-phosphate + D-Glyceraldehyde 3-phosphate. Sedoheptulose 7-phosphate + D-Glyceraldehyde 3-phosphate <=> D-Erythrose 4-phosphate + D-Fructose 6-phosphate (R08575, EC 2.2.1.2). Catalysed by transaldolase: tal (FDF13_11505).
Step 3: Sedoheptulose 7-phosphate + D-Glyceraldehyde 3-phosphate <=> D-Ribose 5-phosphate + D-Xylulose 5-phosphate (R01641, EC 2.2.1.1). Catalysed by transketolase: FDF13_11500.
Step 4: D-Xylulose 5-phosphate <=> D-Ribulose 5-phosphate. D-Ribulose 5-phosphate <=> D-Xylulose 5-phosphate (R01529, EC 5.1.3.1). Catalysed by ribulose-phosphate 3-epimerase: rpe (FDF13_11740).
Step 5: D-Ribulose 5-phosphate <=> D-Ribose 5-phosphate. D-Ribose 5-phosphate <=> D-Ribulose 5-phosphate (R01056, EC 5.3.1.6). Catalysed by ribose 5-phosphate isomerase B: FDF13_09570.

## Serine biosynthesis, glycerate-3P => serine (module M00020, complete in this genome)
Step 1: 3-Phospho-D-glycerate <=> 3-Phosphonooxypyruvate. 3-Phospho-D-glycerate + NAD+ <=> 3-Phosphonooxypyruvate + NADH + H+ (R01513, EC 1.1.1.95). Catalysed by D-3-phosphoglycerate dehydrogenase / 2-oxoglutarate reductase: FDF13_14055.
Step 2: 3-Phosphonooxypyruvate <=> O-Phospho-L-serine. O-Phospho-L-serine + 2-Oxoglutarate <=> 3-Phosphonooxypyruvate + L-Glutamate (R04173, EC 2.6.1.52). Catalysed by phosphoserine aminotransferase: FDF13_06310.
Step 3: O-Phospho-L-serine => L-Serine. O-Phospho-L-serine + H2O <=> L-Serine + Orthophosphate (R00582, EC 3.1.3.3). Catalysed by phosphoserine phosphatase: serB (FDF13_11370).

## Citrate cycle, first carbon oxidation, oxaloacetate => 2-oxoglutarate (module M00010, complete in this genome)
Step 1: Oxaloacetate + Acetyl-CoA => Citrate. Citrate + CoA <=> Acetyl-CoA + H2O + Oxaloacetate (R00351, EC 2.3.3.1, 2.3.3.5). Catalysed by citrate synthase: FDF13_09085; 2-methylcitrate synthase: FDF13_00840.
Step 2: Citrate => Isocitrate. Citrate <=> cis-Aconitate + H2O (R01325, EC 4.2.1.3). Catalysed by aconitate hydratase A / 2-methylisocitrate dehydratase: acnA (FDF13_12420). Then: Isocitrate <=> cis-Aconitate + H2O (R01900, EC 4.2.1.3). Catalysed by aconitate hydratase A / 2-methylisocitrate dehydratase: acnA. Alternatively: Citrate <=> Isocitrate (R01324, EC 4.2.1.3). Catalysed by aconitate hydratase A / 2-methylisocitrate dehydratase: acnA.
Step 3: Isocitrate => 2-Oxoglutarate. Isocitrate + NADP+ <=> Oxalosuccinate + NADPH + H+ (R01899, EC 1.1.1.42). Catalysed by isocitrate dehydrogenase: FDF13_08975. Then: Oxalosuccinate <=> 2-Oxoglutarate + CO2 (R00268, EC 1.1.1.42). Catalysed by isocitrate dehydrogenase: FDF13_08975. Alternatively: Isocitrate + NADP+ <=> 2-Oxoglutarate + CO2 + NADPH + H+ (R00267, EC 1.1.1.42). Catalysed by isocitrate dehydrogenase: FDF13_08975.

## Proline biosynthesis, glutamate => proline (module M00015, complete in this genome)
Step 1: L-Glutamate => L-Glutamyl 5-phosphate. ATP + L-Glutamate <=> ADP + L-Glutamyl 5-phosphate (R00239, EC 2.7.2.11). Catalysed by glutamate 5-kinase: FDF13_09710.
Step 2: L-Glutamyl 5-phosphate => L-Glutamate 5-semialdehyde. L-Glutamate 5-semialdehyde + Orthophosphate + NADP+ <=> L-Glutamyl 5-phosphate + NADPH + H+ (R03313, EC 1.2.1.41). Catalysed by glutamate-5-semialdehyde dehydrogenase: FDF13_09715.
Step 3: L-Glutamate 5-semialdehyde => (S)-1-Pyrroline-5-carboxylate. L-Glutamate 5-semialdehyde <=> (S)-1-Pyrroline-5-carboxylate + H2O (R03314). Non-enzymatic.
Step 4: (S)-1-Pyrroline-5-carboxylate => L-Proline. L-Proline + NADP+ <=> (S)-1-Pyrroline-5-carboxylate + NADPH + H+ (R01251, EC 1.5.1.2). Catalysed by pyrroline-5-carboxylate reductase: proC (FDF13_00815).

## Arginine biosynthesis, ornithine => arginine (module M00844, complete in this genome)
Step 1: Carbamoyl phosphate + L-Ornithine => L-Citrulline. Carbamoyl phosphate + L-Ornithine <=> Orthophosphate + L-Citrulline (R01398, EC 2.1.3.3). Catalysed by ornithine carbamoyltransferase: argF (FDF13_13205).
Step 2: L-Citrulline + L-Aspartate => N-(L-Arginino)succinate. ATP + L-Citrulline + L-Aspartate <=> AMP + Diphosphate + N-(L-Arginino)succinate (R01954, EC 6.3.4.5). Catalysed by argininosuccinate synthase: FDF13_13195.
Step 3: N-(L-Arginino)succinate => L-Arginine + Fumarate. N-(L-Arginino)succinate <=> Fumarate + L-Arginine (R01086, EC 4.3.2.1). Catalysed by argininosuccinate lyase: argH (FDF13_13190).

## Cysteine biosynthesis, serine => cysteine (module M00021, complete in this genome)
Step 1: L-Serine => O-Acetyl-L-serine. L-Serine + Acetyl-CoA <=> O-Acetyl-L-serine + CoA (R00586, EC 2.3.1.30). Catalysed by serine O-acetyltransferase: cysE (FDF13_14245).
Step 2: O-Acetyl-L-serine + Hydrogen sulfide => L-Cysteine. O-Acetyl-L-serine + Hydrogen sulfide <=> L-Cysteine + Acetate (R00897, EC 2.5.1.47). Catalysed by cysteine synthase: cysK (FDF13_14250).

## Histidine biosynthesis, PRPP => histidine (module M00026, partly present)
Step 1: 5-Phospho-alpha-D-ribose 1-diphosphate => 1-(5-Phospho-D-ribosyl)-ATP. 1-(5-Phospho-D-ribosyl)-ATP + Diphosphate <=> ATP + 5-Phospho-alpha-D-ribose 1-diphosphate (R01071, EC 2.4.2.17). Catalysed by ATP phosphoribosyltransferase: FDF13_11725.
Step 2: 1-(5-Phospho-D-ribosyl)-ATP => Phosphoribosyl-AMP. 1-(5-Phospho-D-ribosyl)-ATP + H2O <=> Phosphoribosyl-AMP + Diphosphate (R04035, EC 3.6.1.31). Catalysed by phosphoribosyl-ATP pyrophosphohydrolase: FDF13_11730.
Step 3: Phosphoribosyl-AMP => 5-(5-Phospho-D-ribosylaminoformimino)-1-(5-phosphoribosyl)-imidazole-4-carboxamide. Phosphoribosyl-AMP + H2O <=> 5-(5-Phospho-D-ribosylaminoformimino)-1-(5-phosphoribosyl)-imidazole-4-carboxamide (R04037, EC 3.5.4.19). Catalysed by phosphoribosyl-AMP cyclohydrolase: hisI (FDF13_11700).
Step 4: 5-(5-Phospho-D-ribosylaminoformimino)-1-(5-phosphoribosyl)-imidazole-4-carboxamide <=> N-(5'-Phospho-D-1'-ribulosylformimino)-5-amino-1-(5''-phospho-D-ribosyl)-4-imidazolecarboxamide (R04640, EC 5.3.1.16). Catalysed by phosphoribosyl isomerase A: priA (FDF13_13325).
Step 5: N-(5'-Phospho-D-1'-ribulosylformimino)-5-amino-1-(5''-phospho-D-ribosyl)-4-imidazolecarboxamide => D-erythro-1-(Imidazol-4-yl)glycerol 3-phosphate. N-(5'-Phospho-D-1'-ribulosylformimino)-5-amino-1-(5''-phospho-D-ribosyl)-4-imidazolecarboxamide + L-Glutamine <=> D-erythro-1-(Imidazol-4-yl)glycerol 3-phosphate + 1-(5'-Phosphoribosyl)-5-amino-4-imidazolecarboxamide + L-Glutamate (R04558, EC 4.3.2.10). Catalysed by imidazole glycerol-phosphate synthase subunit HisF: hisF (FDF13_11705); imidazole glycerol-phosphate synthase subunit HisH: hisH (FDF13_13330).
Step 6: D-erythro-1-(Imidazol-4-yl)glycerol 3-phosphate => 3-(Imidazol-4-yl)-2-oxopropyl phosphate. Reaction R03457. No gene is listed for this step.
Step 7: 3-(Imidazol-4-yl)-2-oxopropyl phosphate => L-Histidinol phosphate. L-Histidinol phosphate + 2-Oxoglutarate <=> 3-(Imidazol-4-yl)-2-oxopropyl phosphate + L-Glutamate (R03243, EC 2.6.1.9). Catalysed by histidinol-phosphate aminotransferase: hisC (FDF13_01485), FDF13_13340.
Step 8: L-Histidinol phosphate => L-Histidinol. L-Histidinol phosphate + H2O <=> L-Histidinol + Orthophosphate (R03013, EC 3.1.3.15). Catalysed by histidinol-phosphatase: hisN (FDF13_09265).
Step 9: L-Histidinol => L-Histidinal. L-Histidinol + NAD+ <=> L-Histidinal + NADH + H+ (R03012, EC 1.1.1.23). Catalysed by histidinol dehydrogenase: hisD (FDF13_12560).
Step 10: L-Histidinal => L-Histidine. L-Histidinal + H2O + NAD+ <=> L-Histidine + NADH + H+ (R01163, EC 1.1.1.23). Catalysed by histidinol dehydrogenase: hisD.

## Tryptophan biosynthesis, chorismate => tryptophan (module M00023, partly present)
Step 1: Chorismate => Anthranilate. Chorismate + Ammonia <=> Anthranilate + Pyruvate + H2O (R00985, EC 4.1.3.27). Catalysed by anthranilate synthase component I: FDF13_11695. Alternatively: Chorismate + L-Glutamine <=> Anthranilate + Pyruvate + L-Glutamate (R00986, EC 4.1.3.27). Catalysed by anthranilate synthase component I: FDF13_11695.
Step 2: Anthranilate => N-(5-Phospho-D-ribosyl)anthranilate. N-(5-Phospho-D-ribosyl)anthranilate + Diphosphate <=> Anthranilate + 5-Phospho-alpha-D-ribose 1-diphosphate (R01073, EC 2.4.2.18). Catalysed by anthranilate phosphoribosyltransferase: trpD (FDF13_10885).
Step 3: N-(5-Phospho-D-ribosyl)anthranilate <=> 1-(2-Carboxyphenylamino)-1-deoxy-D-ribulose 5-phosphate (R03509, EC 5.3.1.24). Catalysed by phosphoribosyl isomerase A: priA.
Step 4: 1-(2-Carboxyphenylamino)-1-deoxy-D-ribulose 5-phosphate => Indoleglycerol phosphate. 1-(2-Carboxyphenylamino)-1-deoxy-D-ribulose 5-phosphate <=> Indoleglycerol phosphate + CO2 + H2O (R03508, EC 4.1.1.48). Catalysed by indole-3-glycerol phosphate synthase: trpC (FDF13_11680).
Step 5: Indoleglycerol phosphate => L-Tryptophan. L-Serine + Indoleglycerol phosphate <=> L-Tryptophan + D-Glyceraldehyde 3-phosphate + H2O (R02722, EC 4.2.1.20). Catalysed by tryptophan synthase alpha chain: FDF13_11670; tryptophan synthase beta chain: trpB (FDF13_11675).

## Shikimate pathway, phosphoenolpyruvate + erythrose-4P => chorismate (module M00022, partly present)
Step 1: Phosphoenolpyruvate + D-Erythrose 4-phosphate => 2-Dehydro-3-deoxy-D-arabino-heptonate 7-phosphate. Phosphoenolpyruvate + D-Erythrose 4-phosphate + H2O <=> 2-Dehydro-3-deoxy-D-arabino-heptonate 7-phosphate + Orthophosphate (R01826, EC 2.5.1.54). Catalysed by 3-deoxy-7-phosphoheptulonate synthase: FDF13_12730.
Step 2: 2-Dehydro-3-deoxy-D-arabino-heptonate 7-phosphate => 3-Dehydroquinate. 2-Dehydro-3-deoxy-D-arabino-heptonate 7-phosphate <=> 3-Dehydroquinate + Orthophosphate (R03083, EC 4.2.3.4). Catalysed by 3-dehydroquinate synthase: FDF13_11845.
Step 3: 3-Dehydroquinate => 3-Dehydroshikimate. 3-Dehydroquinate <=> 3-Dehydroshikimate + H2O (R03084, EC 4.2.1.10). Catalysed by 3-dehydroquinate dehydratase I: aroD (FDF13_04610).
Step 4: 3-Dehydroshikimate => Shikimate. Reaction R02413. No gene is listed for this step.
Step 5: Shikimate => Shikimate 3-phosphate. Reaction R02412. No gene is listed for this step.
Step 6: Shikimate 3-phosphate => 5-O-(1-Carboxyvinyl)-3-phosphoshikimate. Phosphoenolpyruvate + Shikimate 3-phosphate <=> Orthophosphate + 5-O-(1-Carboxyvinyl)-3-phosphoshikimate (R03460, EC 2.5.1.19). Catalysed by 3-phosphoshikimate 1-carboxyvinyltransferase: aroA (FDF13_09275).
Step 7: 5-O-(1-Carboxyvinyl)-3-phosphoshikimate => Chorismate. 5-O-(1-Carboxyvinyl)-3-phosphoshikimate <=> Chorismate + Orthophosphate (R01714, EC 4.2.3.5). Catalysed by chorismate synthase: aroC (FDF13_11855).

## Phenylalanine biosynthesis, chorismate => phenylpyruvate => phenylalanine (module M00024, partly present)
Step 1: Chorismate <=> Prephenate (R01715, EC 5.4.99.5). Catalysed by chorismate mutase: FDF13_09690.
Step 2: Prephenate => Phenylpyruvate. Prephenate <=> Phenylpyruvate + H2O + CO2 (R01373, EC 4.2.1.51). Catalysed by prephenate dehydratase: pheA (FDF13_05085).
Step 3: Phenylpyruvate => L-Phenylalanine. L-Phenylalanine + 2-Oxoglutarate <=> Phenylpyruvate + L-Glutamate (R00694, EC 2.6.1.9). Catalysed by histidinol-phosphate aminotransferase: hisC, FDF13_13340.

## Tyrosine biosynthesis, chorismate => HPP => tyrosine (module M00025, partly present)
Step 1: Chorismate => Prephenate. Reaction R01715 (FDF13_09690), as in step 1 of module M00024.
Step 2: Prephenate => 3-(4-Hydroxyphenyl)pyruvate. Prephenate + NAD+ <=> 3-(4-Hydroxyphenyl)pyruvate + CO2 + NADH + H+ (R01728, EC 1.3.1.12). Catalysed by prephenate dehydrogenase: FDF13_12970.
Step 3: 3-(4-Hydroxyphenyl)pyruvate => L-Tyrosine. L-Tyrosine + 2-Oxoglutarate <=> 3-(4-Hydroxyphenyl)pyruvate + L-Glutamate (R00734, EC 2.6.1.9). Catalysed by histidinol-phosphate aminotransferase: hisC, FDF13_13340.

## Isoleucine biosynthesis, pyruvate => 2-oxobutanoate (module M00535, partly present)
Step 1: Pyruvate => (R)-2-Methylmalate. Reaction R07399. No gene is listed for this step.
Step 2: (R)-2-Methylmalate => 2-Methylmaleate. (R)-2-Methylmalate <=> 2-Methylmaleate + H2O (R03896, EC 4.2.1.35). Catalysed by 3-isopropylmalate/(R)-2-methylmalate dehydratase large subunit: leuC (FDF13_13950); 3-isopropylmalate/(R)-2-methylmalate dehydratase small subunit: leuD (FDF13_13945).
Step 3: 2-Methylmaleate => D-erythro-3-Methylmalate. 2-Methylmaleate + H2O <=> D-erythro-3-Methylmalate (R03898, EC 4.2.1.35). Catalysed by 3-isopropylmalate/(R)-2-methylmalate dehydratase large subunit: leuC; 3-isopropylmalate/(R)-2-methylmalate dehydratase small subunit: leuD.
Step 4: D-erythro-3-Methylmalate => 2-Oxobutanoate. 2-Oxobutanoate + CO2 + NADH + H+ <=> D-erythro-3-Methylmalate + NAD+ (R00994, EC 1.1.1.85). Catalysed by 3-isopropylmalate dehydrogenase: FDF13_14045.

## Formaldehyde assimilation, ribulose monophosphate pathway (module M00345, partly present)
Step 1: D-Ribulose 5-phosphate + Formaldehyde <=> D-arabino-Hex-3-ulose 6-phosphate. Reaction R05338. No gene is listed for this step.
Step 2: D-arabino-Hex-3-ulose 6-phosphate <=> D-Fructose 6-phosphate. Reaction R05339. No gene is listed for this step.
Step 3: D-Fructose 6-phosphate <=> D-Fructose 1,6-bisphosphate. ATP + D-Fructose 6-phosphate <=> ADP + D-Fructose 1,6-bisphosphate (R00756, EC 2.7.1.11). Catalysed by ATP-dependent phosphofructokinase / diphosphate-dependent phosphofructokinase: FDF13_00490.
Step 4: D-Fructose 1,6-bisphosphate <=> D-Glyceraldehyde 3-phosphate. D-Fructose 1,6-bisphosphate <=> Glycerone phosphate + D-Glyceraldehyde 3-phosphate (R01068, EC 4.1.2.13). Catalysed by fructose-bisphosphate aldolase, class I: FDF13_14430; fructose-bisphosphate aldolase, class II: fbaA (FDF13_05210).

## Further reactions
N-Acetyl-L-citrulline => L-Citrulline. N-Acetyl-L-citrulline + H2O <=> Acetate + L-Citrulline (R09107, EC 3.5.1.16). Catalysed by acetylornithine deacetylase: FDF13_05095.
L-Threonine => 2-Oxobutanoate. L-Threonine <=> 2-Oxobutanoate + Ammonia (R00996, EC 4.3.1.19). Catalysed by threonine dehydratase: ilvA (FDF13_01935), FDF13_08460.
L-Methionine => S-Adenosyl-L-methionine. Orthophosphate + Diphosphate + S-Adenosyl-L-methionine <=> ATP + L-Methionine + H2O (R00177, EC 2.5.1.6). Catalysed by S-adenosylmethionine synthetase: FDF13_11770.
L-Arginine => L-Ornithine + Urea. L-Arginine + H2O <=> L-Ornithine + Urea (R00551, EC 3.5.3.1). Catalysed by arginase: FDF13_04760, FDF13_11005.
O-Phospho-L-homoserine => L-Threonine. O-Phospho-L-homoserine + H2O <=> L-Threonine + Orthophosphate (R01466, EC 4.2.3.1). Catalysed by threonine synthase: FDF13_09360.
L-Arogenate => L-Phenylalanine. L-Arogenate <=> L-Phenylalanine + H2O + CO2 (R00691, EC 4.2.1.51). Catalysed by prephenate dehydratase: pheA.
L-Serine + L-Homocysteine => L-Cystathionine. L-Serine + L-Homocysteine <=> L-Cystathionine + H2O (R01290, EC 4.2.1.22). Catalysed by cystathionine beta-synthase: FDF13_05115.
D-Ribose 5-phosphate => 5-Phospho-alpha-D-ribose 1-diphosphate. ATP + D-Ribose 5-phosphate <=> AMP + 5-Phospho-alpha-D-ribose 1-diphosphate (R01049, EC 2.7.6.1). Catalysed by ribose-phosphate pyrophosphokinase: FDF13_07750.
3-Methyl-2-oxobutanoic acid => alpha-Isopropylmalate. alpha-Isopropylmalate + CoA <=> Acetyl-CoA + 3-Methyl-2-oxobutanoic acid + H2O (R01213, EC 2.3.3.13). Catalysed by 2-isopropylmalate synthase: leuA (FDF13_12315).
alpha-Isopropylmalate => (2R,3S)-3-Isopropylmalate. (2R,3S)-3-Isopropylmalate <=> alpha-Isopropylmalate (R10170, EC 4.2.1.33). Catalysed by 3-isopropylmalate/(R)-2-methylmalate dehydratase large subunit: leuC; 3-isopropylmalate/(R)-2-methylmalate dehydratase small subunit: leuD.
(2R,3S)-3-Isopropylmalate => 4-Methyl-2-oxopentanoate. (2R,3S)-3-Isopropylmalate + NAD+ <=> 4-Methyl-2-oxopentanoate + CO2 + NADH + H+ (R10052, EC 1.1.1.85). Catalysed by 3-isopropylmalate dehydrogenase: FDF13_14045.
L-Aspartate => L-Asparagine. ATP + L-Aspartate + L-Glutamine + H2O <=> AMP + Diphosphate + L-Asparagine + L-Glutamate (R00578, EC 6.3.5.4). Catalysed by asparagine synthase (glutamine-hydrolysing): FDF13_00100.
L-Glutamate => L-Glutamine. ATP + L-Glutamate + Ammonia <=> ADP + Orthophosphate + L-Glutamine (R00253, EC 6.3.1.2). Catalysed by glutamine synthetase: FDF13_10750, glnA (FDF13_10790).
L-Glutamine => L-Glutamate. 2 L-Glutamate + NADP+ <=> L-Glutamine + 2-Oxoglutarate + NADPH + H+ (R00114, EC 1.4.1.13). Catalysed by glutamate synthase (NADPH) large chain: gltB (FDF13_11660); glutamate synthase (NADPH) small chain: FDF13_11655.
L-Threonine <=> Glycine. L-Threonine <=> Glycine + Acetaldehyde (R00751, EC 4.1.2.48). Catalysed by threonine aldolase: FDF13_12725.
Glycine <=> L-Serine. 5,10-Methylenetetrahydrofolate + Glycine + H2O <=> Tetrahydrofolate + L-Serine (R00945, EC 2.1.2.1). Catalysed by glycine hydroxymethyltransferase: FDF13_00245, FDF13_02325.
L-Serine => Pyruvate. L-Serine <=> Pyruvate + Ammonia (R00220, EC 4.3.1.17, 4.3.1.19). Catalysed by L-serine dehydratase: FDF13_02635; threonine dehydratase: ilvA, FDF13_08460.
2-Oxoglutarate <=> L-Glutamate. L-Alanine + 2-Oxoglutarate <=> Pyruvate + L-Glutamate (R00258, EC 2.6.1.2). Catalysed by alanine-synthesizing transaminase: FDF13_04225.
(S)-1-Pyrroline-5-carboxylate => L-Proline. L-Proline + NAD+ <=> (S)-1-Pyrroline-5-carboxylate + NADH + H+ (R01248, EC 1.5.1.2). Catalysed by pyrroline-5-carboxylate reductase: proC.
O-Phospho-L-serine => L-Cysteine. O-Phospho-L-serine + Hydrogen sulfide <=> L-Cysteine + Orthophosphate (R07274, EC 2.5.1.47). Catalysed by cysteine synthase: cysK.
L-Histidinol => L-Histidine. L-Histidinol + 2 NAD+ + H2O <=> L-Histidine + 2 NADH + 2 H+ (R01158, EC 1.1.1.23). Catalysed by histidinol dehydrogenase: hisD.
L-Leucine <=> 4-Methyl-2-oxopentanoate. L-Leucine + 2-Oxoglutarate <=> 4-Methyl-2-oxopentanoate + L-Glutamate (R01090, EC 2.6.1.42). Catalysed by branched-chain amino acid aminotransferase: FDF13_14040.

## Modules complete in this genome
Valine/isoleucine biosynthesis, pyruvate => valine / 2-oxobutanoate => isoleucine (M00019)
Serine biosynthesis, glycerate-3P => serine (M00020)
Cysteine biosynthesis, serine => cysteine (M00021)
Ornithine biosynthesis, glutamate => ornithine (M00028)
Citrate cycle, first carbon oxidation, oxaloacetate => 2-oxoglutarate (M00010)
Glycolysis, core module involving three-carbon compounds (M00002)
PRPP biosynthesis, ribose-5P => PRPP (M00005)
Pentose phosphate pathway, non-oxidative phase, fructose-6P => ribose-5P (M00007)
Proline biosynthesis, glutamate => proline (M00015)
Lysine biosynthesis, succinyl-DAP pathway, aspartate => lysine (M00016)
Methionine biosynthesis, aspartate => homoserine => methionine (M00017)
Threonine biosynthesis, aspartate => homoserine => threonine (M00018)
Isoleucine biosynthesis, threonine => 2-oxobutanoate => isoleucine (M00570)
Leucine biosynthesis, 2-oxoisovalerate => 2-oxoisocaproate (M00432)
Arginine biosynthesis, ornithine => arginine (M00844)
